Lactobacillus rhamnosus strain 214_LRHA (Tjmoutinho/Lactobacillus): Vitamin B6 metabolism
Organism: Lacticaseibacillus rhamnosus
6 reactions and 4 genes.
The model file names no subsystems; reactions are grouped by the subsystem or pathway that their identifiers have in BiGG, VMH, KEGG or MetaCyc, so a group may be only a fragment of its pathway.

- H2O + NAD + D-Erythrose4-phosphate => NADH + 2 H+ + 4-Phosphoerythronate in the cytosol. D-erythrose 4-phosphate:NAD+ oxidoreductase (EC 1.2.1.72), encoded by 47715__SBML_DOTfSBML_DOT__peg_._1165.
- ATP + Pyridoxal <=> ADP + Pyridoxal phosphate + H+ in the cytosol. ATP:pyridoxal 5'-phosphotransferase (EC 2.7.1.35), encoded by 47715__SBML_DOTfSBML_DOT__peg_._2607 or 47715__SBML_DOTfSBML_DOT__peg_._373.
- H2O + 4-(Phosphonooxy)-threonine => Phosphate + 4-Hydroxy-L-threonine in the cytosol. O-Phospho-4-hydroxy-L-threonine phospho-lyase (adding water) (EC 4.2.3.1), encoded by 47715__SBML_DOTfSBML_DOT__peg_._374.
- ATP + Pyridoxol <=> ADP + H+ + Pyridoxine phosphate in the cytosol. ATP:pyridoxine 5'-phosphotransferase (EC 2.7.1.-, 2.7.1.35), encoded by 47715__SBML_DOTfSBML_DOT__peg_._2607 or 47715__SBML_DOTfSBML_DOT__peg_._373.
- ATP + PM <=> ADP + H+ + Pyridoxamine phosphate in the cytosol. ATP:pyridoxal 5'-phosphotransferase (EC 2.7.1.35), encoded by 47715__SBML_DOTfSBML_DOT__peg_._2607 or 47715__SBML_DOTfSBML_DOT__peg_._373.
- L-Glutamine + Glyceraldehyde3-phosphate + D-Ribulose5-phosphate => 3 H2O + Phosphate + Pyridoxal phosphate + L-Glutamate + H+ in the cytosol. Pyridoxal 5-phosphate synthase, no gene assigned.

Genes: 47715__SBML_DOTfSBML_DOT__peg_._1165, 47715__SBML_DOTfSBML_DOT__peg_._2607, 47715__SBML_DOTfSBML_DOT__peg_._373, 47715__SBML_DOTfSBML_DOT__peg_._374